1719.86 (emmamglass/Bacterial_Pathogens_GENRE_Database): Arginine and proline metabolism
Organism: Corynebacterium pseudotuberculosis
19 reactions and 20 genes.
The model file names no subsystems; reactions are grouped by the subsystem or pathway that their identifiers have in BiGG, VMH, KEGG or MetaCyc, so a group may be only a fragment of its pathway.
The model names genes by KEGG entries, such as lagg:B0E33_10030. These are probably homologs, not this organism's own genes.

reaction | equation | compartment | EC | gene rule | PMID
4-Guanidinobutanamide amidohydrolase | 4-Guanidinobutanamide + H2O → 4-Guanidinobutanoate + NH3 | cytosol | 3.5.1.4 | lagg:B0E33_10030 or cmd:B841_12100 | -
2-N-acetyl-L-ornithine:2-oxoglutarate 5-aminotransferase | N-Acetylornithine + 2-Oxoglutarate ⇌ 2-Acetamido-5-oxopentanoate + L-Glutamate | cytosol | 2.6.1.11 | cpp:CpP54B96_0966 | -
2-N-acetyl-L-ornithine:L-glutamate N-acetyltransferase | L-Glutamate + N-Acetylornithine ⇌ N-Acetyl-L-glutamate + Ornithine | cytosol | 2.3.1.35 | cpp:CpP54B96_0964 | -
Carbamoyl-phosphate:L-ornithine carbamoyltransferase | Ornithine + Carbamoylphosphate → Citrulline + Phosphate + H+ | cytosol | 2.1.3.3 | cpl:Cp3995_0970 | -
L-Ornithine Ammonia-Lyase (Cyclizing; L-Proline-Forming) | Ornithine → L-Proline + NH3 | cytosol | 4.3.1.12 | sma:SAVERM_5617 or car:cauri_1343 | -
L-proline:NAD+ 2-oxidoreductase | NAD + L-Proline ⇌ 1-Pyrroline-2-carboxylate + NADH + H+ | cytosol | 1.5.1.1 | aaq:AOC05_16100 | -
L-proline:NADP+ 2-oxidoreductase | NADP + L-Proline ⇌ NADPH + H+ + 1-Pyrroline-2-carboxylate | cytosol | 1.5.1.1, 1.5.1.21 | aaq:AOC05_16100 | -
rxn05776 | L-Proline → H2O | cytosol | 3.4.11.5 | rle:pRL100270 or cpl:Cp3995_0707 | -
1-pyrroline-5-carboxylate reductase | NADP + L-Proline ⇌ 1-Pyrroline-5-carboxylate + NADPH + 2 H+ | cytosol | 1.5.1.2 | cpl:Cp3995_0266 | -
1-pyrroline-5-carboxylate reductase | NAD + L-Proline ⇌ NADH + 2 H+ + 1-Pyrroline-5-carboxylate | cytosol | 1.5.1.2 | cpl:Cp3995_0266 | -
Proline Racemase | L-Proline → D-Proline | cytosol | 5.1.1.4 | hdi:HDIA_0807 | -
ACETYLGLUTKIN-RXN | ATP + N-Acetyl-L-glutamate ⇌ n-acetylglutamyl-phosphate + ADP | cytosol | 2.7.2.8 | cpl:Cp3995_0967 | -
N-Acetyl-G-Glutamyl-Phosphate Reductase, Irreversible, Mitochondrial | NADPH + H+ + n-acetylglutamyl-phosphate ⇌ NADP + Phosphate + 2-Acetamido-5-oxopentanoate | cytosol | 1.2.1.38 | cpl:Cp3995_0964 | -
Amino-Acid N-Acetyltransferase | Acetyl-CoA + L-Glutamate → CoA + H+ + N-Acetyl-L-glutamate | cytosol | 2.3.1.1 | cpp:CpP54B96_0964 or pye:A6J80_13645 or strr:EKD16_17510 or cpl:Cp3995_1874 | -
ATP-L-glutamate 5-phosphotransferase | ATP + L-Glutamate ⇌ L-Glutamyl 5-phosphate + ADP | cytosol | 2.7.2.11 | cpl:Cp3995_1623 | -
Glutamate-5-Semialdehyde Dehydrogenase, Glyoxysome | NADPH + H+ + L-Glutamyl 5-phosphate → L-Glutamate5-semialdehyde + NADP + Phosphate | cytosol | 1.2.1.41 | cpl:Cp3995_1619 | -
Acetyl-Coa:Putrescine N-Acetyltransferase | Putrescine + Acetyl-CoA → N-Acetylputrescine + CoA + H+ | cytosol | 2.3.1.57 | bum:AXG89_36280 | -
HPROa | trans-4-Hydroxy-L-proline + NAD ⇌ 3-Hydroxy-L-1-pyrroline-5-carboxylate + NADH + 2 H+ | cytosol | 1.5.1.2 | cpl:Cp3995_0266 | -
L-hydroxyproline dehydrogenase (NADP) | NADP + trans-4-Hydroxy-L-proline ⇌ NADPH + 2 H+ + 3-Hydroxy-L-1-pyrroline-5-carboxylate | cytosol | 1.5.1.2 | cpl:Cp3995_0266 | -

Genes: lagg:B0E33_10030, cmd:B841_12100, aaq:AOC05_16100, cpp:CpP54B96_0966, cpl:Cp3995_0970, cpp:CpP54B96_0964, pye:A6J80_13645, strr:EKD16_17510, cpl:Cp3995_1874, cpl:Cp3995_1623, rle:pRL100270, cpl:Cp3995_0707, bum:AXG89_36280, cpl:Cp3995_0266, sma:SAVERM_5617, car:cauri_1343, cpl:Cp3995_0967, cpl:Cp3995_1619, hdi:HDIA_0807, cpl:Cp3995_0964